SRR9205533.asm1 (Gibbons-Lab/2021_microbiome_course_data): Valine, leucine and isoleucine degradation
Organism: an organism or community that the file does not name
6 reactions and 3 genes.
The model file names no subsystems; reactions are grouped by the subsystem or pathway that their identifiers have in BiGG, VMH, KEGG or MetaCyc, so a group may be only a fragment of its pathway.

1. 2 Methylprop 2 enoyl CoA  2 Methylbut 2 enoyl CoA, EC 4.2.1.17
   Trans-2-Methylbut-2-enoyl-CoA + H2O => (S)-3-Hydroxy-2-methylbutyryl-CoA  (cytosol)

2. 3 hydroxyacyl CoA dehydrogenase  2 Methylacetoacetyl CoA, EC 1.1.1.178, 1.1.1.35
   (S)-3-Hydroxy-2-methylbutyryl-CoA + NAD+ <=> 2-Methyl-3-acetoacetyl-CoA + H+ + NADH  (cytosol)
   Genes: k141_56_57

3. 2-Methylacetyl-CoA thiolase, EC 2.3.1.16, 2.3.1.9
   2-Methyl-3-acetoacetyl-CoA + CoA => Acetyl-CoA + Propanoyl-CoA  (cytosol)

4. 2-oxoisovalerate dehydrogenase (acylating; 4-methyl-2-oxopentaoate), EC 1.2.1.25
   4-Methyl-2-oxopentanoate + CoA + NAD+ <=> CO2 + Isovaleryl-CoA + NADH  (cytosol)
   Genes: k141_11_46 or k141_63_171

5. 2-oxoisovalerate dehydrogenase (acylating; 3-methyl-2-oxobutanoate), EC 1.2.1.25
   3-Methyl-2-oxobutanoate + CoA + NAD+ => CO2 + Isobutyryl-CoA + NADH  (cytosol)
   Genes: k141_11_46 or k141_63_171

6. 2-oxoisovalerate dehydrogenase (acylating; 3-methyl-2-oxopentanoate), EC 1.2.1.25
   (S)-3-Methyl-2-oxopentanoate + CoA + NAD+ => 2-Methylbutanoyl-CoA + CO2 + NADH  (cytosol)
   Genes: k141_11_46 or k141_63_171